# 2-Oxocarboxylic acid metabolism - Meiothermus ruber DSM 1279
KEGG pathway mrb01210
Organism: Meiothermus ruber DSM 1279 (Prokaryotes > Bacteria > Deinococcota > Meiothermus)
Genes are placed on KEGG's reference pathway by orthology. The organism may not use every step.
Class: Pathway map

[Valine/isoleucine biosynthesis, pyruvate => valine / 2-oxobutanoate => isoleucine (module M00019, complete in this genome)]
1. Pyruvate => (S)-2-Acetolactate. (S)-2-Acetolactate + CO2 <=> 2 Pyruvate (R00226, EC 2.2.1.6). Catalysed by acetolactate synthase I/II/III large subunit: Mrub_1909; acetolactate synthase I/III small subunit: Mrub_1908.
2. (S)-2-Acetolactate <=> 3-Hydroxy-3-methyl-2-oxobutanoic acid (R05071, EC 1.1.1.86). Catalysed by ketol-acid reductoisomerase: Mrub_1907.
3. 3-Hydroxy-3-methyl-2-oxobutanoic acid => (R)-2,3-Dihydroxy-3-methylbutanoate. (R)-2,3-Dihydroxy-3-methylbutanoate + NADP+ <=> 3-Hydroxy-3-methyl-2-oxobutanoic acid + NADPH + H+ (R04440, EC 1.1.1.86). Catalysed by ketol-acid reductoisomerase: Mrub_1907.
  Alternative to steps 2-3: (S)-2-Acetolactate => (R)-2,3-Dihydroxy-3-methylbutanoate. (R)-2,3-Dihydroxy-3-methylbutanoate + NADP+ <=> (S)-2-Acetolactate + NADPH + H+ (R04439, EC 1.1.1.86). Catalysed by ketol-acid reductoisomerase: Mrub_1907.
4. (R)-2,3-Dihydroxy-3-methylbutanoate => 3-Methyl-2-oxobutanoic acid. (R)-2,3-Dihydroxy-3-methylbutanoate <=> 3-Methyl-2-oxobutanoic acid + H2O (R04441, EC 4.2.1.9). Catalysed by dihydroxy-acid dehydratase: Mrub_1844.
5. 3-Methyl-2-oxobutanoic acid <=> L-Valine. L-Valine + 2-Oxoglutarate <=> 3-Methyl-2-oxobutanoic acid + L-Glutamate (R01214, EC 2.6.1.42). Catalysed by branched-chain amino acid aminotransferase: Mrub_2994.
6. New starting compound: 2-Oxobutanoate => (S)-2-Aceto-2-hydroxybutanoate. Pyruvate + 2-Oxobutanoate <=> (S)-2-Aceto-2-hydroxybutanoate + CO2 (R08648, EC 2.2.1.6). Catalysed by acetolactate synthase I/II/III large subunit: Mrub_1909; acetolactate synthase I/III small subunit: Mrub_1908.
7. (S)-2-Aceto-2-hydroxybutanoate <=> (R)-3-Hydroxy-3-methyl-2-oxopentanoate (R05069, EC 1.1.1.86). Catalysed by ketol-acid reductoisomerase: Mrub_1907.
8. (R)-3-Hydroxy-3-methyl-2-oxopentanoate => (R)-2,3-Dihydroxy-3-methylpentanoate. (R)-2,3-Dihydroxy-3-methylpentanoate + NADP+ <=> (R)-3-Hydroxy-3-methyl-2-oxopentanoate + NADPH + H+ (R05068, EC 1.1.1.86). Catalysed by ketol-acid reductoisomerase: Mrub_1907.
9. (R)-2,3-Dihydroxy-3-methylpentanoate => (S)-3-Methyl-2-oxopentanoic acid. (R)-2,3-Dihydroxy-3-methylpentanoate <=> (S)-3-Methyl-2-oxopentanoic acid + H2O (R05070, EC 4.2.1.9). Catalysed by dihydroxy-acid dehydratase: Mrub_1844.
10. (S)-3-Methyl-2-oxopentanoic acid <=> L-Isoleucine. L-Isoleucine + 2-Oxoglutarate <=> (S)-3-Methyl-2-oxopentanoic acid + L-Glutamate (R02199, EC 2.6.1.42). Catalysed by branched-chain amino acid aminotransferase: Mrub_2994.

[Citrate cycle, first carbon oxidation, oxaloacetate => 2-oxoglutarate (module M00010, complete in this genome)]
1. Oxaloacetate + Acetyl-CoA => Citrate. Citrate + CoA <=> Acetyl-CoA + H2O + Oxaloacetate (R00351, EC 2.3.3.1, 2.3.3.5). Catalysed by citrate synthase: Mrub_1726.
2. Citrate => Isocitrate. Citrate <=> cis-Aconitate + H2O (R01325, EC 4.2.1.3). Catalysed by aconitate hydratase: Mrub_1226. Then: Isocitrate <=> cis-Aconitate + H2O (R01900, EC 4.2.1.3). Catalysed by aconitate hydratase: Mrub_1226. Alternatively: Citrate <=> Isocitrate (R01324, EC 4.2.1.3). Catalysed by aconitate hydratase: Mrub_1226.
3. Isocitrate => 2-Oxoglutarate. Isocitrate + NADP+ <=> Oxalosuccinate + NADPH + H+ (R01899, EC 1.1.1.42). Catalysed by isocitrate dehydrogenase: Mrub_1134, Mrub_1505. Then: Oxalosuccinate <=> 2-Oxoglutarate + CO2 (R00268, EC 1.1.1.42). Catalysed by isocitrate dehydrogenase: Mrub_1134, Mrub_1505. Alternatively: Isocitrate + NADP+ <=> 2-Oxoglutarate + CO2 + NADPH + H+ (R00267, EC 1.1.1.42). Catalysed by isocitrate dehydrogenase: Mrub_1134, Mrub_1505.

[Lysine biosynthesis, 2-oxoglutarate => 2-oxoadipate (module M00433, complete in this genome)]
1. 2-Oxoglutarate + Acetyl-CoA => (R)-2-Hydroxybutane-1,2,4-tricarboxylate. Acetyl-CoA + H2O + 2-Oxoglutarate <=> (R)-2-Hydroxybutane-1,2,4-tricarboxylate + CoA (R00271, EC 2.3.3.14). Catalysed by homocitrate synthase: Mrub_2729.
2. (R)-2-Hydroxybutane-1,2,4-tricarboxylate => (Z)-But-1-ene-1,2,4-tricarboxylate. (R)-2-Hydroxybutane-1,2,4-tricarboxylate <=> (Z)-But-1-ene-1,2,4-tricarboxylate + H2O (R03444, EC 4.2.1.114). Catalysed by methanogen homoaconitase large subunit: Mrub_2728; methanogen homoaconitase small subunit: Mrub_2727.
3. (Z)-But-1-ene-1,2,4-tricarboxylate => Homoisocitrate. Homoisocitrate <=> (Z)-But-1-ene-1,2,4-tricarboxylate + H2O (R04371, EC 4.2.1.114). Catalysed by methanogen homoaconitase large subunit: Mrub_2728; methanogen homoaconitase small subunit: Mrub_2727.
  Alternative to steps 2-3: (R)-2-Hydroxybutane-1,2,4-tricarboxylate <=> Homoisocitrate (R09720, EC 4.2.1.114). Catalysed by methanogen homoaconitase large subunit: Mrub_2728; methanogen homoaconitase small subunit: Mrub_2727.
4. Homoisocitrate => 2-Oxoadipate. Homoisocitrate + NAD+ <=> 2-Oxoadipate + CO2 + NADH + H+ (R01934, EC 1.1.1.87). Catalysed by homoisocitrate dehydrogenase: Mrub_2738.

[Leucine biosynthesis, 2-oxoisovalerate => 2-oxoisocaproate (module M00432, complete in this genome)]
1. 3-Methyl-2-oxobutanoic acid + Acetyl-CoA => alpha-Isopropylmalate. alpha-Isopropylmalate + CoA <=> Acetyl-CoA + 3-Methyl-2-oxobutanoic acid + H2O (R01213, EC 2.3.3.13). Catalysed by 2-isopropylmalate synthase: Mrub_1905, Mrub_1906.
2. alpha-Isopropylmalate => (2R,3S)-3-Isopropylmalate. alpha-Isopropylmalate <=> 2-Isopropylmaleate + H2O (R03968, EC 4.2.1.33). Catalysed by 3-isopropylmalate/(R)-2-methylmalate dehydratase large subunit: Mrub_1850; 3-isopropylmalate/(R)-2-methylmalate dehydratase small subunit: Mrub_1847. Then: (2R,3S)-3-Isopropylmalate <=> 2-Isopropylmaleate + H2O (R04001, EC 4.2.1.33). Catalysed by 3-isopropylmalate/(R)-2-methylmalate dehydratase large subunit: Mrub_1850; 3-isopropylmalate/(R)-2-methylmalate dehydratase small subunit: Mrub_1847.
3. (2R,3S)-3-Isopropylmalate => 4-Methyl-2-oxopentanoate. (2R,3S)-3-Isopropylmalate + NAD+ <=> (2S)-2-Isopropyl-3-oxosuccinate + NADH + H+ (R04426, EC 1.1.1.85). Catalysed by 3-isopropylmalate dehydrogenase: Mrub_1846. Then: 4-Methyl-2-oxopentanoate + CO2 <=> (2S)-2-Isopropyl-3-oxosuccinate (R01652). Non-enzymatic.

[Ornithine biosynthesis, glutamate => ornithine (module M00028, partly present)]
1. L-Glutamate => N-Acetyl-L-glutamate. Acetyl-CoA + L-Glutamate <=> CoA + N-Acetyl-L-glutamate (R00259, EC 2.3.1.1). Catalysed by amino-acid N-acetyltransferase: Mrub_0824, Mrub_2701; glutamate N-acetyltransferase / amino-acid N-acetyltransferase: Mrub_0619.
2. N-Acetyl-L-glutamate => N-Acetyl-L-glutamate 5-phosphate. ATP + N-Acetyl-L-glutamate <=> ADP + N-Acetyl-L-glutamate 5-phosphate (R02649, EC 2.7.2.8). Catalysed by acetylglutamate kinase: Mrub_2778.
3. N-Acetyl-L-glutamate 5-phosphate => N-Acetyl-L-glutamate 5-semialdehyde. N-Acetyl-L-glutamate 5-semialdehyde + Orthophosphate + NADP+ <=> N-Acetyl-L-glutamate 5-phosphate + NADPH + H+ (R03443, EC 1.2.1.38). Catalysed by N-acetyl-gamma-glutamyl-phosphate reductase: Mrub_2945.
4. N-Acetyl-L-glutamate 5-semialdehyde => N-Acetylornithine. Reaction R02283. No gene is listed for this step.
5. N-Acetylornithine => L-Ornithine. N-Acetylornithine + L-Glutamate <=> L-Ornithine + N-Acetyl-L-glutamate (R02282, EC 2.3.1.35). Catalysed by glutamate N-acetyltransferase / amino-acid N-acetyltransferase: Mrub_0619.

[Lysine biosynthesis, mediated by LysW, 2-aminoadipate => lysine (module M00031, partly present)]
1. L-2-Aminoadipate => LysW-gamma-L-alpha-aminoadipate. L-2-Aminoadipate + alpha-Aminoadipate carrier protein LysW + ATP <=> LysW-gamma-L-alpha-aminoadipate + ADP + Orthophosphate (R09775, EC 6.3.2.43). Catalysed by [lysine-biosynthesis-protein LysW]---L-2-aminoadipate ligase: Mrub_2724.
2. LysW-gamma-L-alpha-aminoadipate => LysW-gamma-L-alpha-aminoadipyl 6-phosphate. LysW-gamma-L-alpha-aminoadipate + ATP <=> LysW-gamma-L-alpha-aminoadipyl 6-phosphate + ADP (R09776, EC 2.7.2.17). Catalysed by [amino group carrier protein]-L-2-aminoadipate/L-glutamate 6-kinase: Mrub_2721.
3. LysW-gamma-L-alpha-aminoadipyl 6-phosphate => LysW-gamma-L-alpha-aminoadipate 6-semialdehyde. LysW-gamma-L-alpha-aminoadipyl 6-phosphate + NADPH + H+ <=> LysW-gamma-L-alpha-aminoadipate 6-semialdehyde + NADP+ + Orthophosphate (R09777, EC 1.2.1.103). Catalysed by [amino group carrier protein]-6-phospho-L-2-aminoadipate/5-phospho-L-glutamate reductase: Mrub_2723.
4. LysW-gamma-L-alpha-aminoadipate 6-semialdehyde => LysW-gamma-L-lysine. Reaction R09778. No gene is listed for this step.
5. LysW-gamma-L-lysine => L-Lysine. LysW-gamma-L-lysine + H2O <=> L-Lysine + alpha-Aminoadipate carrier protein LysW (R09779, EC 3.5.1.130). Catalysed by [amino group carrier protein]-lysine/ornithine hydrolase: Mrub_0027.

[Ornithine biosynthesis, mediated by LysW, glutamate => ornithine (module M00763, partly present)]
1. L-Glutamate => LysW-L-glutamate. Reaction R10929. No gene is listed for this step.
2. LysW-L-glutamate => LysW-L-glutamyl 5-phosphate. LysW-L-glutamate + ATP <=> LysW-L-glutamyl 5-phosphate + ADP (R10930, EC 2.7.2.19). Catalysed by [amino group carrier protein]-L-2-aminoadipate/L-glutamate 6-kinase: Mrub_2721.
3. LysW-L-glutamyl 5-phosphate => LysW-L-glutamate 5-semialdehyde. LysW-L-glutamyl 5-phosphate + NADPH + H+ <=> LysW-L-glutamate 5-semialdehyde + NADP+ + Orthophosphate (R10931, EC 1.2.1.106). Catalysed by [amino group carrier protein]-6-phospho-L-2-aminoadipate/5-phospho-L-glutamate reductase: Mrub_2723.
4. LysW-L-glutamate 5-semialdehyde => LysW-L-ornithine. Reaction R10932. No gene is listed for this step.
5. LysW-L-ornithine => L-Ornithine. LysW-L-ornithine + H2O <=> L-Ornithine + alpha-Aminoadipate carrier protein LysW (R10933, EC 3.5.1.132). Catalysed by [amino group carrier protein]-lysine/ornithine hydrolase: Mrub_0027.

[Isoleucine biosynthesis, pyruvate => 2-oxobutanoate (module M00535, partly present)]
1. Pyruvate => (R)-2-Methylmalate. Reaction R07399. No gene is listed for this step.
2. (R)-2-Methylmalate => 2-Methylmaleate. (R)-2-Methylmalate <=> 2-Methylmaleate + H2O (R03896, EC 4.2.1.35). Catalysed by 3-isopropylmalate/(R)-2-methylmalate dehydratase large subunit: Mrub_1850; 3-isopropylmalate/(R)-2-methylmalate dehydratase small subunit: Mrub_1847.
3. 2-Methylmaleate => D-erythro-3-Methylmalate. 2-Methylmaleate + H2O <=> D-erythro-3-Methylmalate (R03898, EC 4.2.1.35). Catalysed by 3-isopropylmalate/(R)-2-methylmalate dehydratase large subunit: Mrub_1850; 3-isopropylmalate/(R)-2-methylmalate dehydratase small subunit: Mrub_1847.
4. D-erythro-3-Methylmalate => 2-Oxobutanoate. 2-Oxobutanoate + CO2 + NADH + H+ <=> D-erythro-3-Methylmalate + NAD+ (R00994, EC 1.1.1.85). Catalysed by 3-isopropylmalate dehydrogenase: Mrub_1846.

[Further reactions]
  (R)-(Homo)2-citrate => cis-(Homo)2-aconitate. (R)-(Homo)2-citrate <=> cis-(Homo)2-aconitate + H2O (R10392, EC 4.2.1.114). Catalysed by methanogen homoaconitase large subunit: Mrub_2728; methanogen homoaconitase small subunit: Mrub_2727.
  cis-(Homo)2-aconitate => (-)-threo-Iso(homo)2-citrate. cis-(Homo)2-aconitate + H2O <=> (-)-threo-Iso(homo)2-citrate (R10393, EC 4.2.1.114). Catalysed by methanogen homoaconitase large subunit: Mrub_2728; methanogen homoaconitase small subunit: Mrub_2727.
  (R)-(Homo)2-citrate <=> (-)-threo-Iso(homo)2-citrate (R10391, EC 4.2.1.114). Catalysed by methanogen homoaconitase large subunit: Mrub_2728; methanogen homoaconitase small subunit: Mrub_2727.
  (R)-(Homo)3-citrate => cis-(Homo)3-aconitate. (R)-(Homo)3-citrate <=> cis-(Homo)3-aconitate + H2O (R10395, EC 4.2.1.114). Catalysed by methanogen homoaconitase large subunit: Mrub_2728; methanogen homoaconitase small subunit: Mrub_2727.
  cis-(Homo)3-aconitate => (-)-threo-Iso(homo)3-citrate. cis-(Homo)3-aconitate + H2O <=> (-)-threo-Iso(homo)3-citrate (R10396, EC 4.2.1.114). Catalysed by methanogen homoaconitase large subunit: Mrub_2728; methanogen homoaconitase small subunit: Mrub_2727.
  (R)-(Homo)3-citrate <=> (-)-threo-Iso(homo)3-citrate (R10394, EC 4.2.1.114). Catalysed by methanogen homoaconitase large subunit: Mrub_2728; methanogen homoaconitase small subunit: Mrub_2727.
  L-Aspartate => 4-Phospho-L-aspartate. ATP + L-Aspartate <=> ADP + 4-Phospho-L-aspartate (R00480, EC 2.7.2.4). Catalysed by aspartate kinase: Mrub_0976.
  4-Phospho-L-aspartate => L-Aspartate 4-semialdehyde. L-Aspartate 4-semialdehyde + Orthophosphate + NADP+ <=> 4-Phospho-L-aspartate + NADPH + H+ (R02291, EC 1.2.1.11). Catalysed by aspartate-semialdehyde dehydrogenase: Mrub_1641.
  Links 2-Oxoglutarate + L-Phenylalanine and L-Glutamate + Phenylpyruvate. L-Phenylalanine + 2-Oxoglutarate <=> Phenylpyruvate + L-Glutamate (R00694, EC 2.6.1.1). Catalysed by aspartate aminotransferase: Mrub_2408.
  Links 2-Oxoglutarate + L-Tyrosine and L-Glutamate + 3-(4-Hydroxyphenyl)pyruvate. L-Tyrosine + 2-Oxoglutarate <=> 3-(4-Hydroxyphenyl)pyruvate + L-Glutamate (R00734, EC 2.6.1.1). Catalysed by aspartate aminotransferase: Mrub_2408.
  2-Oxoglutarate => Succinyl-CoA. 2 Reduced ferredoxin + Succinyl-CoA + CO2 + 2 H+ <=> 2 Oxidized ferredoxin + 2-Oxoglutarate + CoA (R01197, EC 1.2.7.11, 1.2.7.3). Catalysed by 2-oxoglutarate/2-oxoacid ferredoxin oxidoreductase subunit alpha: Mrub_1129; 2-oxoglutarate/2-oxoacid ferredoxin oxidoreductase subunit beta: Mrub_1128.
  2-Oxoglutarate => Succinyl-CoA. 2-Oxoglutarate + CoA + NAD+ <=> Succinyl-CoA + CO2 + NADH + H+ (R08549, EC 1.2.1.105). Catalysed by 2-oxoglutarate dehydrogenase E1 component: Mrub_1534; dihydrolipoyl dehydrogenase: Mrub_1532, Mrub_2323; 2-oxoglutarate dehydrogenase E2 component (dihydrolipoamide succinyltransferase): Mrub_1533.
  Homoisocitrate => Oxaloglutarate. Homoisocitrate + NAD+ <=> Oxaloglutarate + NADH + H+ (R04862, EC 1.1.1.87). Catalysed by homoisocitrate dehydrogenase: Mrub_2738.
  Oxaloglutarate => 2-Oxoadipate. Oxaloglutarate <=> 2-Oxoadipate + CO2 (R01936, EC 1.1.1.87). Catalysed by homoisocitrate dehydrogenase: Mrub_2738.
  2-Oxoadipate => Glutaryl-CoA. 2-Oxoadipate + CoA + NAD+ <=> Glutaryl-CoA + CO2 + NADH + H+ (R01933, EC 1.2.1.-). Catalysed by dihydrolipoyl dehydrogenase: Mrub_1532, Mrub_2323; 2-oxoglutarate dehydrogenase E2 component (dihydrolipoamide succinyltransferase): Mrub_1533.
  2-Oxoadipate <=> L-2-Aminoadipate. L-2-Aminoadipate + 2-Oxoglutarate <=> 2-Oxoadipate + L-Glutamate (R01939, EC 2.6.1.39). Catalysed by 2-aminoadipate transaminase: Mrub_0871, Mrub_1049.
  Pyruvate => Acetyl-CoA. Pyruvate + CoA + NAD+ <=> Acetyl-CoA + CO2 + NADH + H+ (R00209, EC 1.2.1.104). Catalysed by pyruvate dehydrogenase E1 component subunit alpha: Mrub_1517; pyruvate dehydrogenase E1 component subunit beta: Mrub_1516; pyruvate dehydrogenase E1 component: Mrub_0476; dihydrolipoyl dehydrogenase: Mrub_1532, Mrub_2323; pyruvate dehydrogenase E2 component (dihydrolipoyllysine-residue acetyltransferase): Mrub_0477.
  Pyruvate => Acetyl-CoA. 2 Reduced ferredoxin + Acetyl-CoA + CO2 + 2 H+ <=> 2 Oxidized ferredoxin + Pyruvate + CoA (R01196, EC 1.2.7.11). Catalysed by 2-oxoglutarate/2-oxoacid ferredoxin oxidoreductase subunit alpha: Mrub_1129; 2-oxoglutarate/2-oxoacid ferredoxin oxidoreductase subunit beta: Mrub_1128.
  3-Methyl-2-oxobutanoic acid => 2-Methylpropanoyl-CoA. 3-Methyl-2-oxobutanoic acid + CoA + NAD+ <=> 2-Methylpropanoyl-CoA + CO2 + NADH + H+ (R01210, EC 1.2.1.25). Catalysed by 2-oxoisovalerate dehydrogenase E1 component subunit alpha: Mrub_2320; 2-oxoisovalerate dehydrogenase E1 component subunit beta: Mrub_2321; dihydrolipoyl dehydrogenase: Mrub_1532, Mrub_2323; 2-oxoisovalerate dehydrogenase E2 component (dihydrolipoyl transacylase): Mrub_2322.
  2-Oxobutanoate <=> (S)-2-Aminobutanoate. (S)-2-Aminobutanoate + 2-Oxoglutarate <=> 2-Oxobutanoate + L-Glutamate (R10991, EC 2.6.1.42). Catalysed by branched-chain amino acid aminotransferase: Mrub_2994.
  (S)-3-Methyl-2-oxopentanoic acid => (S)-2-Methylbutanoyl-CoA. (S)-3-Methyl-2-oxopentanoic acid + CoA + NAD+ <=> (S)-2-Methylbutanoyl-CoA + CO2 + NADH + H+ (R03171, EC 1.2.1.25). Catalysed by 2-oxoisovalerate dehydrogenase E1 component subunit alpha: Mrub_2320; 2-oxoisovalerate dehydrogenase E1 component subunit beta: Mrub_2321; dihydrolipoyl dehydrogenase: Mrub_1532, Mrub_2323; 2-oxoisovalerate dehydrogenase E2 component (dihydrolipoyl transacylase): Mrub_2322.
  Oxaloacetate <=> L-Aspartate. L-Aspartate + 2-Oxoglutarate <=> Oxaloacetate + L-Glutamate (R00355, EC 2.6.1.1). Catalysed by aspartate aminotransferase: Mrub_2408.
  alpha-Isopropylmalate => (2R,3S)-3-Isopropylmalate. (2R,3S)-3-Isopropylmalate <=> alpha-Isopropylmalate (R10170, EC 4.2.1.33). Catalysed by 3-isopropylmalate/(R)-2-methylmalate dehydratase large subunit: Mrub_1850; 3-isopropylmalate/(R)-2-methylmalate dehydratase small subunit: Mrub_1847.
  (2R,3S)-3-Isopropylmalate => 4-Methyl-2-oxopentanoate. (2R,3S)-3-Isopropylmalate + NAD+ <=> 4-Methyl-2-oxopentanoate + CO2 + NADH + H+ (R10052, EC 1.1.1.85). Catalysed by 3-isopropylmalate dehydrogenase: Mrub_1846.
  4-Methyl-2-oxopentanoate <=> L-Leucine. L-Leucine + 2-Oxoglutarate <=> 4-Methyl-2-oxopentanoate + L-Glutamate (R01090, EC 2.6.1.42). Catalysed by branched-chain amino acid aminotransferase: Mrub_2994.
  4-Methyl-2-oxopentanoate => 3-Methylbutanoyl-CoA. 4-Methyl-2-oxopentanoate + CoA + NAD+ <=> 3-Methylbutanoyl-CoA + CO2 + NADH + H+ (R01651, EC 1.2.1.25). Catalysed by 2-oxoisovalerate dehydrogenase E1 component subunit alpha: Mrub_2320; 2-oxoisovalerate dehydrogenase E1 component subunit beta: Mrub_2321; dihydrolipoyl dehydrogenase: Mrub_1532, Mrub_2323; 2-oxoisovalerate dehydrogenase E2 component (dihydrolipoyl transacylase): Mrub_2322.
  L-Alanine <=> Pyruvate. L-Alanine + Glyoxylate <=> Pyruvate + Glycine (R00369, EC 2.6.1.44, 2.6.1.-). Catalysed by alanine-glyoxylate transaminase / serine-glyoxylate transaminase / serine-pyruvate transaminase: Mrub_0738; 2-aminoadipate transaminase: Mrub_0871, Mrub_1049.
  2-(2'-Methylthio)ethylmalic acid <=> 3-(2'-Methylthio)ethylmalic acid (R08620, EC 4.2.1.170). Catalysed by 3-isopropylmalate/(R)-2-methylmalate dehydratase large subunit: Mrub_1850.
  Links 2-Oxo-5-methylthiopentanoic acid and Homomethionine. 2-Oxo-5-methylthiopentanoic acid + L-Amino acid <=> Homomethionine + 2-Oxo acid (R08622, EC 2.6.1.-). Catalysed by branched-chain amino acid aminotransferase: Mrub_2994.
  2-(3'-Methylthio)propylmalic acid <=> 3-(3'-Methylthio)propylmalic acid (R08624, EC 4.2.1.170). Catalysed by 3-isopropylmalate/(R)-2-methylmalate dehydratase large subunit: Mrub_1850.
  Links 2-Oxo-6-methylthiohexanoic acid and Dihomomethionine. 2-Oxo-6-methylthiohexanoic acid + L-Amino acid <=> Dihomomethionine + 2-Oxo acid (R08626, EC 2.6.1.-). Catalysed by branched-chain amino acid aminotransferase: Mrub_2994.
  2-(4'-Methylthio)butylmalic acid <=> 3-(4'-Methylthio)butylmalic acid (R08628, EC 4.2.1.170). Catalysed by 3-isopropylmalate/(R)-2-methylmalate dehydratase large subunit: Mrub_1850.
  2-(5'-Methylthio)pentylmalic acid <=> 3-(5'-Methylthio)pentylmalic acid (R08634, EC 4.2.1.170). Catalysed by 3-isopropylmalate/(R)-2-methylmalate dehydratase large subunit: Mrub_1850.
  2-(6'-Methylthio)hexylmalic acid <=> 3-(6'-Methylthio)hexylmalic acid (R08641, EC 4.2.1.170). Catalysed by 3-isopropylmalate/(R)-2-methylmalate dehydratase large subunit: Mrub_1850.
  2-(7'-Methylthio)heptylmalic acid <=> 3-(7'-Methylthio)heptylmalic acid (R08645, EC 4.2.1.170). Catalysed by 3-isopropylmalate/(R)-2-methylmalate dehydratase large subunit: Mrub_1850.

[Modules complete in this genome]
  Valine/isoleucine biosynthesis, pyruvate => valine / 2-oxobutanoate => isoleucine (M00019)
  Citrate cycle, first carbon oxidation, oxaloacetate => 2-oxoglutarate (M00010)
  Lysine biosynthesis, 2-oxoglutarate => 2-oxoadipate (M00433)
  Leucine biosynthesis, 2-oxoisovalerate => 2-oxoisocaproate (M00432)
  Pyruvate oxidation, pyruvate => acetyl-CoA (M00307)
